A KEGG organism pathway
Organism: Granulibacter bethesdensis NIH3.1 (Prokaryotes > Bacteria > Alphaproteobacteria > Granulibacter) (part 2 of 2)
Derived from the reference map by orthology, which does not show that the pathway is active here.

Further reactions:
- L-Tryptophan <=> Tryptamine. L-Tryptophan <=> Tryptamine + CO2 (R00685, EC 4.1.1.105, 4.1.1.28). Catalysed by aromatic-L-amino-acid/L-tryptophan decarboxylase: GbCGDNIH3_0718.
- Prephenate <=> Phenylpyruvate. Prephenate <=> Phenylpyruvate + H2O + CO2 (R01373, EC 4.2.1.51). Catalysed by prephenate dehydratase: GbCGDNIH3_1994; chorismate mutase / prephenate dehydratase: GbCGDNIH3_0141.
- Phenylpyruvate <=> L-Phenylalanine. L-Phenylalanine + 2-Oxoglutarate <=> Phenylpyruvate + L-Glutamate (R00694, EC 2.6.1.1, 2.6.1.9). Catalysed by aspartate aminotransferase: GbCGDNIH3_0715, GbCGDNIH3_0716; histidinol-phosphate aminotransferase: GbCGDNIH3_0140.
- L-Arogenate <=> L-Phenylalanine. L-Arogenate <=> L-Phenylalanine + H2O + CO2 (R00691, EC 4.2.1.51). Catalysed by prephenate dehydratase: GbCGDNIH3_1994; chorismate mutase / prephenate dehydratase: GbCGDNIH3_0141.
- L-Glutamate + L-Cysteine => gamma-L-Glutamyl-L-cysteine. ATP + L-Glutamate + L-Cysteine <=> ADP + Orthophosphate + gamma-L-Glutamyl-L-cysteine (R00894, EC 6.3.2.2). Catalysed by glutamate---cysteine ligase: GbCGDNIH3_2187.
- L-Histidine => Hercynine. L-Histidine + 3 S-Adenosyl-L-methionine + H+ <=> Hercynine + 3 S-Adenosyl-L-homocysteine (R01169, EC 2.1.1.44). Catalysed by L-histidine Nalpha-methyltransferase: GbCGDNIH3_0492.
- trans,trans-Farnesyl diphosphate <=> di-trans,poly-cis-Undecaprenyl diphosphate. trans,trans-Farnesyl diphosphate + 8 Isopentenyl diphosphate <=> di-trans,poly-cis-Undecaprenyl diphosphate + 8 Diphosphate (R06447, EC 2.5.1.31). Catalysed by undecaprenyl diphosphate synthase: GbCGDNIH3_0936.
- trans,trans-Farnesyl diphosphate <=> all-trans-Octaprenyl diphosphate. trans,trans-Farnesyl diphosphate + 5 Isopentenyl diphosphate <=> all-trans-Octaprenyl diphosphate + 5 Diphosphate (R09248, EC 2.5.1.90). Catalysed by octaprenyl-diphosphate synthase: GbCGDNIH3_0891.
- Acyl-carrier protein + Malonyl-CoA <=> Malonyl-[acyl-carrier protein]. Malonyl-CoA + Acyl-carrier protein <=> CoA + Malonyl-[acyl-carrier protein] (R01626, EC 2.3.1.39). Catalysed by [acyl-carrier-protein] S-malonyltransferase: GbCGDNIH3_2212.
- Acetyl-CoA <=> Malonyl-CoA. ATP + Acetyl-CoA + HCO3- <=> ADP + Orthophosphate + Malonyl-CoA (R00742, EC 6.4.1.2). Catalysed by acetyl-CoA carboxylase, biotin carboxylase subunit: GbCGDNIH3_1957; acetyl-CoA carboxylase carboxyl transferase subunit alpha: GbCGDNIH3_0618; acetyl-CoA carboxylase carboxyl transferase subunit beta: GbCGDNIH3_2013; acetyl-CoA carboxylase biotin carboxyl carrier protein: GbCGDNIH3_1958.
- Acetate <=> Acetyl-CoA. ATP + Acetate + CoA <=> AMP + Diphosphate + Acetyl-CoA (R00235, EC 6.2.1.1). Catalysed by acetyl-CoA synthetase: GbCGDNIH3_0265.
- Acetaldehyde <=> Acetate. Acetaldehyde + NADP+ + H2O <=> Acetate + NADPH + H+ (R00711, EC 1.2.1.-). Catalysed by aldehyde dehydrogenase: GbCGDNIH3_1022.
- Malonyl-CoA <=> Dodecanoyl-[acyl-carrier protein]. Malonyl-CoA + Acetyl-CoA <=> Dodecanoyl-[acyl-carrier protein] (R11671). Catalysed by 3-oxoacyl-[acyl-carrier protein] reductase: GbCGDNIH3_0057, GbCGDNIH3_2211; enoyl-[acyl-carrier protein] reductase I: GbCGDNIH3_0225; [acyl-carrier-protein] S-malonyltransferase: GbCGDNIH3_2212.
- L-Aspartate <=> Oxaloacetate. L-Aspartate + 2-Oxoglutarate <=> Oxaloacetate + L-Glutamate (R00355, EC 2.6.1.1). Catalysed by aspartate aminotransferase: GbCGDNIH3_0715, GbCGDNIH3_0716.
- Pyruvate <=> Phosphoenolpyruvate. ATP + Pyruvate <=> ADP + Phosphoenolpyruvate (R00200, EC 2.7.1.40). Catalysed by pyruvate kinase: GbCGDNIH3_0363.
- Pyruvate <=> Acetyl-CoA. Pyruvate + CoA + NAD+ <=> Acetyl-CoA + CO2 + NADH + H+ (R00209, EC 1.2.1.104). Catalysed by pyruvate dehydrogenase E1 component subunit alpha: GbCGDNIH3_1183; pyruvate dehydrogenase E1 component subunit beta: GbCGDNIH3_1184; dihydrolipoyl dehydrogenase: GbCGDNIH3_1187, GbCGDNIH3_2066; pyruvate dehydrogenase E2 component (dihydrolipoyllysine-residue acetyltransferase): GbCGDNIH3_1185.
- Sinapyl alcohol <=> Syringyl lignin (R03919, EC 1.11.1.21). Catalysed by catalase-peroxidase: GbCGDNIH3_1677.
- 3,4-Dihydroxy-L-phenylalanine <=> Dopamine. 3,4-Dihydroxy-L-phenylalanine <=> Dopamine + CO2 (R02080, EC 4.1.1.28). Catalysed by aromatic-L-amino-acid/L-tryptophan decarboxylase: GbCGDNIH3_0718.
- L-Tyrosine <=> 3-(4-Hydroxyphenyl)pyruvate. L-Tyrosine + 2-Oxoglutarate <=> 3-(4-Hydroxyphenyl)pyruvate + L-Glutamate (R00734, EC 2.6.1.1, 2.6.1.9). Catalysed by aspartate aminotransferase: GbCGDNIH3_0715, GbCGDNIH3_0716; histidinol-phosphate aminotransferase: GbCGDNIH3_0140.
- L-Tyrosine <=> Tyramine. L-Tyrosine <=> Tyramine + CO2 (R00736, EC 4.1.1.28). Catalysed by aromatic-L-amino-acid/L-tryptophan decarboxylase: GbCGDNIH3_0718.
- Coniferyl alcohol <=> Guaiacyl lignin (R02596, EC 1.11.1.21). Catalysed by catalase-peroxidase: GbCGDNIH3_1677.
- 4-Coumaryl alcohol <=> p-Hydroxyphenyl lignin (R04007, EC 1.11.1.21). Catalysed by catalase-peroxidase: GbCGDNIH3_1677.
- Dimethylallyl diphosphate <=> tRNA containing 6-isopentenyladenosine. Dimethylallyl diphosphate + tRNA adenine <=> Diphosphate + tRNA containing 6-isopentenyladenosine (R01122, EC 2.5.1.75). Catalysed by tRNA dimethylallyltransferase: GbCGDNIH3_1482.
- Dimethylallyl diphosphate <=> 1-Hydroxy-2-methyl-2-butenyl 4-diphosphate. Dimethylallyl diphosphate + 2 Oxidized ferredoxin + H2O <=> 1-Hydroxy-2-methyl-2-butenyl 4-diphosphate + 2 Reduced ferredoxin + 2 H+ (R08210, EC 1.17.7.4). Catalysed by 4-hydroxy-3-methylbut-2-en-1-yl diphosphate reductase: GbCGDNIH3_1875.
- Menaquinone <=> Menaquinol. Menaquinone + H+ + NADH <=> Menaquinol + NAD+ (R02964, EC 1.6.5.2). Catalysed by NAD(P)H dehydrogenase (quinone): GbCGDNIH3_7190.
- Phylloquinol <=> Phylloquinone. Phylloquinone + NADH + H+ <=> Phylloquinol + NAD+ (R03816, EC 1.6.5.2). Catalysed by NAD(P)H dehydrogenase (quinone): GbCGDNIH3_7190.
- 2-Oxoglutarate <=> Succinyl-CoA. 2-Oxoglutarate + CoA + NAD+ <=> Succinyl-CoA + CO2 + NADH + H+ (R08549, EC 1.2.1.105). Catalysed by 2-oxoglutarate dehydrogenase E1 component: GbCGDNIH3_2068; dihydrolipoyl dehydrogenase: GbCGDNIH3_1187, GbCGDNIH3_2066; 2-oxoglutarate dehydrogenase E2 component (dihydrolipoamide succinyltransferase): GbCGDNIH3_2067.
- L-Glutamate <=> 2-Oxoglutarate. 2 L-Glutamate + NADP+ <=> L-Glutamine + 2-Oxoglutarate + NADPH + H+ (R00114, EC 1.4.1.13). Catalysed by glutamate synthase (NADPH) large chain: GbCGDNIH3_0704; glutamate synthase (NADPH) small chain: GbCGDNIH3_0703.
- L-Glutamate <=> L-Glutamyl 5-phosphate. ATP + L-Glutamate <=> ADP + L-Glutamyl 5-phosphate (R00239, EC 2.7.2.11). Catalysed by glutamate 5-kinase: GbCGDNIH3_1706.
- L-Glutamate <=> N-Acetyl-L-glutamate. Acetyl-CoA + L-Glutamate <=> CoA + N-Acetyl-L-glutamate (R00259, EC 2.3.1.1). Catalysed by glutamate N-acetyltransferase / amino-acid N-acetyltransferase: GbCGDNIH3_0624.
- N-Acetyl-L-glutamate <=> N-Acetyl-L-glutamate 5-phosphate. ATP + N-Acetyl-L-glutamate <=> ADP + N-Acetyl-L-glutamate 5-phosphate (R02649, EC 2.7.2.8). Catalysed by acetylglutamate kinase: GbCGDNIH3_0734.
- Uroporphyrinogen I <=> Coproporphyrinogen I. Uroporphyrinogen I <=> Coproporphyrinogen I + 4 CO2 (R04972, EC 4.1.1.37). Catalysed by uroporphyrinogen decarboxylase: GbCGDNIH3_0002.
- Heme <=> Heme O. Heme + H2O + trans,trans-Farnesyl diphosphate <=> Heme O + Diphosphate (R07411, EC 2.5.1.141). Catalysed by heme o synthase: GbCGDNIH3_2257.
- Heme O <=> Heme A. Heme O + H2O + 2 Acceptor <=> Heme A + 2 Reduced acceptor (R07412, EC 1.17.99.9). Catalysed by heme a synthase: GbCGDNIH3_2184.
- Heme <=> Biliverdin-IX-delta. Heme + 3 Reduced acceptor + 3 Oxygen <=> Biliverdin-IX-delta + CO + Fe2+ + 3 Acceptor + 3 H2O (R11816, EC 1.14.99.58). Catalysed by heme oxygenase (biliverdin-IX-beta and delta-forming): GbCGDNIH3_0284; heme oxygenase (biliverdin-IX-beta and delta-forming): GbCGDNIH3_1970.
- 3-Phospho-D-glycerate <=> 3-Phospho-D-glyceroyl phosphate. ATP + 3-Phospho-D-glycerate <=> ADP + 3-Phospho-D-glyceroyl phosphate (R01512, EC 2.7.2.3). Catalysed by phosphoglycerate kinase: GbCGDNIH3_0312.
- L-Serine <=> Pyruvate. L-Serine <=> Pyruvate + Ammonia (R00220, EC 4.3.1.17, 4.3.1.19). Catalysed by L-serine dehydratase: GbCGDNIH3_0078; threonine dehydratase: GbCGDNIH3_2290.
- L-Serine <=> O-Phospho-L-serine. O-Phospho-L-serine + H2O <=> L-Serine + Orthophosphate (R00582, EC 3.1.3.3). Catalysed by phosphoserine phosphatase: GbCGDNIH3_1483.
- O-Phospho-L-serine <=> 3-Phosphonooxypyruvate. O-Phospho-L-serine + 2-Oxoglutarate <=> 3-Phosphonooxypyruvate + L-Glutamate (R04173, EC 2.6.1.52). Catalysed by phosphoserine aminotransferase: GbCGDNIH3_0840.
- L-Cystathionine <=> L-Homocysteine. L-Cystathionine + H2O <=> L-Homocysteine + Ammonia + Pyruvate (R01286, EC 4.4.1.13). Catalysed by cysteine-S-conjugate beta-lyase: GbCGDNIH3_0970.
- L-Homocysteine <=> L-Methionine. 5-Methyltetrahydrofolate + L-Homocysteine <=> Tetrahydrofolate + L-Methionine (R00946, EC 2.1.1.13). Catalysed by 5-methyltetrahydrofolate--homocysteine methyltransferase: GbCGDNIH3_0151.
- 2-(2'-Methylthio)ethylmalic acid <=> 3-(2'-Methylthio)ethylmalic acid (R08620, EC 4.2.1.170). Catalysed by 3-isopropylmalate/(R)-2-methylmalate dehydratase large subunit: GbCGDNIH3_1680.
- 2-Oxo-5-methylthiopentanoic acid <=> Homomethionine. 2-Oxo-5-methylthiopentanoic acid + L-Amino acid <=> Homomethionine + 2-Oxo acid (R08622, EC 2.6.1.-). Catalysed by branched-chain amino acid aminotransferase: GbCGDNIH3_0739, GbCGDNIH3_0761.
- L-Homocysteine <=> L-Methionine. 5-Methyltetrahydropteroyltri-L-glutamate + L-Homocysteine <=> Tetrahydropteroyltri-L-glutamate + L-Methionine (R04405, EC 2.1.1.14). Catalysed by 5-methyltetrahydropteroyltriglutamate--homocysteine methyltransferase: GbCGDNIH3_0783.
- L-Homocysteine <=> L-Methionine. S-Methyl-L-methionine + L-Homocysteine <=> 2 L-Methionine (R11063, EC 2.1.1.10). Catalysed by homocysteine S-methyltransferase: GbCGDNIH3_1976.
- D-Glycerate <=> 2-Phospho-D-glycerate. D-Glycerate + ATP <=> 2-Phospho-D-glycerate + ADP (R08572, EC 2.7.1.165). Catalysed by glycerate 2-kinase: GbCGDNIH3_0364.
- 2-Phospho-D-glycerate <=> Phosphoenolpyruvate. 2-Phospho-D-glycerate <=> Phosphoenolpyruvate + H2O (R00658, EC 4.2.1.11). Catalysed by enolase 1/2/3: GbCGDNIH3_1181.
- 2-Phospho-D-glycerate <=> 3-Phospho-D-glycerate (R01518, EC 5.4.2.11, 5.4.2.12). Catalysed by 2,3-bisphosphoglycerate-independent phosphoglycerate mutase: GbCGDNIH3_1712; 2,3-bisphosphoglycerate-dependent phosphoglycerate mutase: GbCGDNIH3_2315.
- Ammonia <=> L-Glutamine. L-Glutamine + H2O <=> L-Glutamate + Ammonia (R00256, EC 3.5.1.2, 6.3.5.5). Catalysed by carbamoyl-phosphate synthase large subunit: GbCGDNIH3_2288; carbamoyl-phosphate synthase small subunit: GbCGDNIH3_2286; phosphoribosylformylglycinamidine synthase subunit PurQ / glutaminase: GbCGDNIH3_1669.
- L-Proline <=> (S)-1-Pyrroline-5-carboxylate. L-Proline + NAD+ <=> (S)-1-Pyrroline-5-carboxylate + NADH + H+ (R01248, EC 1.5.1.2). Catalysed by pyrroline-5-carboxylate reductase: GbCGDNIH3_2307.
- L-Proline <=> (S)-1-Pyrroline-5-carboxylate. L-Proline + NADP+ <=> (S)-1-Pyrroline-5-carboxylate + NADPH + H+ (R01251, EC 1.5.1.2). Catalysed by pyrroline-5-carboxylate reductase: GbCGDNIH3_2307.
- L-Proline <=> (S)-1-Pyrroline-5-carboxylate. L-Proline + Quinone <=> (S)-1-Pyrroline-5-carboxylate + Hydroquinone (R01253, EC 1.5.5.2). Catalysed by RHH-type transcriptional regulator, proline utilization regulon repressor / proline dehydrogenase / delta 1-pyrroline-5-carboxylate dehydrogenase: GbCGDNIH3_0110.
- CDP-diacylglycerol <=> Phosphatidylserine. CDP-diacylglycerol + L-Serine <=> CMP + Phosphatidylserine (R01800, EC 2.7.8.8). Catalysed by CDP-diacylglycerol---serine O-phosphatidyltransferase: GbCGDNIH3_0342.
- Phosphatidylserine <=> Phosphatidylethanolamine. Phosphatidylserine <=> Phosphatidylethanolamine + CO2 (R02055, EC 4.1.1.65). Catalysed by phosphatidylserine decarboxylase: GbCGDNIH3_0341.
- Phosphatidate <=> CDP-diacylglycerol. CTP + Phosphatidate <=> Diphosphate + CDP-diacylglycerol (R01799, EC 2.7.7.41). Catalysed by phosphatidate cytidylyltransferase: GbCGDNIH3_0937.
- Phosphatidate <=> 1-Acyl-sn-glycerol 3-phosphate. Phosphatidate + CoA <=> 1-Acyl-sn-glycerol 3-phosphate + Acyl-CoA (R02241, EC 2.3.1.51). Catalysed by 1-acyl-sn-glycerol-3-phosphate acyltransferase: GbCGDNIH3_0134.
- Phosphatidylethanolamine <=> Phosphatidyl-N-methylethanolamine. S-Adenosyl-L-methionine + Phosphatidylethanolamine <=> S-Adenosyl-L-homocysteine + Phosphatidyl-N-methylethanolamine (R02056, EC 2.1.1.17). Catalysed by phosphatidylethanolamine/phosphatidyl-N-methylethanolamine N-methyltransferase: GbCGDNIH3_0800, GbCGDNIH3_2260.
- Phosphatidyl-N-methylethanolamine <=> Phosphatidyl-N-dimethylethanolamine. S-Adenosyl-L-methionine + Phosphatidyl-N-methylethanolamine <=> S-Adenosyl-L-homocysteine + Phosphatidyl-N-dimethylethanolamine (R03424, EC 2.1.1.71). Catalysed by phosphatidylethanolamine/phosphatidyl-N-methylethanolamine N-methyltransferase: GbCGDNIH3_0800, GbCGDNIH3_2260.
- Phosphatidyl-N-dimethylethanolamine <=> Phosphatidylcholine. S-Adenosyl-L-methionine + Phosphatidyl-N-dimethylethanolamine <=> S-Adenosyl-L-homocysteine + Phosphatidylcholine (R01320, EC 2.1.1.71). Catalysed by phosphatidylethanolamine/phosphatidyl-N-methylethanolamine N-methyltransferase: GbCGDNIH3_0800, GbCGDNIH3_2260.
- ADP <=> ATP. ATP + NDP <=> ADP + Nucleoside triphosphate (R00331, EC 2.7.4.6). Catalysed by nucleoside-diphosphate kinase: GbCGDNIH3_2039.
- L-Ornithine <=> L-Glutamate 5-semialdehyde. L-Ornithine + 2-Oxoglutarate <=> L-Glutamate 5-semialdehyde + L-Glutamate (R00667, EC 2.6.1.13). Catalysed by ornithine--oxo-acid transaminase: GbCGDNIH3_1948.
- L-Glutamate 5-semialdehyde <=> L-Glutamyl 5-phosphate. L-Glutamate 5-semialdehyde + Orthophosphate + NADP+ <=> L-Glutamyl 5-phosphate + NADPH + H+ (R03313, EC 1.2.1.41). Catalysed by glutamate-5-semialdehyde dehydrogenase: GbCGDNIH3_1708.
- N-Acetyl-L-glutamate 5-semialdehyde <=> N-Acetyl-L-glutamate 5-phosphate. N-Acetyl-L-glutamate 5-semialdehyde + Orthophosphate + NADP+ <=> N-Acetyl-L-glutamate 5-phosphate + NADPH + H+ (R03443, EC 1.2.1.38). Catalysed by N-acetyl-gamma-glutamyl-phosphate reductase: GbCGDNIH3_0967.
- L-Ornithine <=> Putrescine. L-Ornithine <=> Putrescine + CO2 (R00670, EC 4.1.1.17). Catalysed by ornithine decarboxylase: GbCGDNIH3_0522.
- S-Adenosylmethioninamine + Putrescine <=> Spermidine. S-Adenosylmethioninamine + Putrescine <=> 5'-Methylthioadenosine + Spermidine (R01920, EC 2.5.1.16). Catalysed by spermidine synthase: GbCGDNIH3_1386.
- sn-Glycerol 3-phosphate <=> Glycerone phosphate. sn-Glycerol 3-phosphate + NAD+ <=> Glycerone phosphate + NADH + H+ (R00842, EC 1.1.1.94). Catalysed by glycerol-3-phosphate dehydrogenase (NAD(P)+): GbCGDNIH3_2427.
- sn-Glycerol 3-phosphate <=> Glycerone phosphate. sn-Glycerol 3-phosphate + NADP+ <=> Glycerone phosphate + NADPH + H+ (R00844, EC 1.1.1.94). Catalysed by glycerol-3-phosphate dehydrogenase (NAD(P)+): GbCGDNIH3_2427.
- sn-Glycerol 3-phosphate <=> 1-Acyl-sn-glycerol 3-phosphate. Acyl phosphate + sn-Glycerol 3-phosphate <=> 1-Acyl-sn-glycerol 3-phosphate + Orthophosphate (R12241, EC 2.3.1.275). Catalysed by acyl phosphate:glycerol-3-phosphate acyltransferase: GbCGDNIH3_0806.
- D-Ribulose 5-phosphate <=> D-Xylulose 5-phosphate (R01529, EC 5.1.3.1). Catalysed by ribulose-phosphate 3-epimerase: GbCGDNIH3_2141.
- 2-Polyprenyl-6-methoxyphenol <=> 2-Polyprenyl-6-methoxy-1,4-benzoquinone. 2-Polyprenyl-6-methoxyphenol + Oxygen <=> 2-Polyprenyl-6-methoxy-1,4-benzoquinone + H2O (R08773, EC 1.14.13.-). Catalysed by 2-octaprenyl-6-methoxyphenol hydroxylase: GbCGDNIH3_2137.
- 2-Polyprenyl-6-methoxy-1,4-benzoquinone <=> 2-Polyprenyl-3-methyl-6-methoxy-1,4-benzoquinone. 2-Polyprenyl-6-methoxy-1,4-benzoquinone + S-Adenosyl-L-methionine <=> 2-Polyprenyl-3-methyl-6-methoxy-1,4-benzoquinone + S-Adenosyl-L-homocysteine (R08774). Catalysed by demethylmenaquinone methyltransferase / 2-methoxy-6-polyprenyl-1,4-benzoquinol methylase: GbCGDNIH3_0158.
- 2-Polyprenyl-3-methyl-6-methoxy-1,4-benzoquinone <=> 2-Polyprenyl-3-methyl-5-hydroxy-6-methoxy-1,4-benzoquinone. 2-Polyprenyl-3-methyl-6-methoxy-1,4-benzoquinone + Reduced acceptor + Oxygen <=> 2-Polyprenyl-3-methyl-5-hydroxy-6-methoxy-1,4-benzoquinone + Acceptor + H2O (R08775, EC 1.14.13.-). Catalysed by 3-demethoxyubiquinol 3-hydroxylase: GbCGDNIH3_0714.
- D-Fructose 1,6-bisphosphate <=> Glycerone phosphate + D-Glyceraldehyde 3-phosphate (R01068, EC 4.1.2.13). Catalysed by fructose-bisphosphate aldolase, class I: GbCGDNIH3_1090.
- D-Glyceraldehyde 3-phosphate <=> Glycerone phosphate (R01015, EC 5.3.1.1). Catalysed by triosephosphate isomerase (TIM): GbCGDNIH3_0826.
- D-Glyceraldehyde 3-phosphate <=> 3-Phospho-D-glyceroyl phosphate. D-Glyceraldehyde 3-phosphate + Orthophosphate + NAD+ <=> 3-Phospho-D-glyceroyl phosphate + NADH + H+ (R01061, EC 1.2.1.12). Catalysed by glyceraldehyde 3-phosphate dehydrogenase (phosphorylating): GbCGDNIH3_0311.
- D-Glyceraldehyde 3-phosphate + D-Fructose 6-phosphate <=> D-Erythrose 4-phosphate + D-Xylulose 5-phosphate. D-Fructose 6-phosphate + D-Glyceraldehyde 3-phosphate <=> D-Erythrose 4-phosphate + D-Xylulose 5-phosphate (R01067, EC 2.2.1.1). Catalysed by transketolase: GbCGDNIH3_0856.
- D-Glyceraldehyde 3-phosphate + Sedoheptulose 7-phosphate <=> D-Xylulose 5-phosphate + D-Ribose 5-phosphate. Sedoheptulose 7-phosphate + D-Glyceraldehyde 3-phosphate <=> D-Ribose 5-phosphate + D-Xylulose 5-phosphate (R01641, EC 2.2.1.1). Catalysed by transketolase: GbCGDNIH3_0856.
- D-Ribose 5-phosphate <=> 5-Phospho-alpha-D-ribose 1-diphosphate. ATP + D-Ribose 5-phosphate <=> AMP + 5-Phospho-alpha-D-ribose 1-diphosphate (R01049, EC 2.7.6.1). Catalysed by ribose-phosphate pyrophosphokinase: GbCGDNIH3_2314.
- D-Ribose 5-phosphate <=> D-Ribulose 5-phosphate (R01056, EC 5.3.1.6). Catalysed by ribose 5-phosphate isomerase A: GbCGDNIH3_0858.
- D-Glyceraldehyde 3-phosphate + Sedoheptulose 7-phosphate <=> D-Erythrose 4-phosphate + D-Fructose 6-phosphate. Sedoheptulose 7-phosphate + D-Glyceraldehyde 3-phosphate <=> D-Erythrose 4-phosphate + D-Fructose 6-phosphate (R08575, EC 2.2.1.2). Catalysed by transaldolase / glucose-6-phosphate isomerase: GbCGDNIH3_0855.
- D-Fructose 6-phosphate <=> D-Fructose 1,6-bisphosphate. D-Fructose 1,6-bisphosphate + H2O <=> D-Fructose 6-phosphate + Orthophosphate (R00762, EC 3.1.3.11). Catalysed by fructose-1,6-bisphosphatase II / sedoheptulose-1,7-bisphosphatase: GbCGDNIH3_1399.
- 2-Oxoadipate <=> Glutaryl-CoA. 2-Oxoadipate + CoA + NAD+ <=> Glutaryl-CoA + CO2 + NADH + H+ (R01933, EC 1.2.1.-). Catalysed by dihydrolipoyl dehydrogenase: GbCGDNIH3_1187, GbCGDNIH3_2066; 2-oxoglutarate dehydrogenase E2 component (dihydrolipoamide succinyltransferase): GbCGDNIH3_2067.
- Indole <=> L-Tryptophan. L-Serine + Indole <=> L-Tryptophan + H2O (R00674, EC 4.2.1.20). Catalysed by tryptophan synthase alpha chain: GbCGDNIH3_2014; tryptophan synthase beta chain: GbCGDNIH3_2015.
- S-Adenosyl-L-methionine <=> S-Adenosylmethioninamine. S-Adenosyl-L-methionine + H+ <=> S-Adenosylmethioninamine + CO2 (R00178, EC 4.1.1.50). Catalysed by S-adenosylmethionine decarboxylase: GbCGDNIH3_1385.
- Urea <=> Urea-1-carboxylate. ATP + Urea + HCO3- <=> ADP + Orthophosphate + Urea-1-carboxylate (R00774, EC 6.3.4.6). Catalysed by urea/guanidine carboxylase: GbCGDNIH3_1745.
- Urea-1-carboxylate <=> CO2. Urea-1-carboxylate + H2O <=> 2 CO2 + 2 Ammonia (R00005, EC 3.5.1.54). Catalysed by allophanate hydrolase: GbCGDNIH3_1744.
- Prephenate <=> 3-(4-Hydroxyphenyl)pyruvate. Prephenate + NAD+ <=> 3-(4-Hydroxyphenyl)pyruvate + CO2 + NADH + H+ (R01728, EC 1.3.1.12). Catalysed by cyclohexadieny/prephenate dehydrogenase: GbCGDNIH3_0139.
- Isocitrate <=> 2-Oxoglutarate. Isocitrate + NAD+ <=> 2-Oxoglutarate + CO2 + NADH + H+ (R00709, EC 1.1.1.41). Catalysed by isocitrate dehydrogenase (NAD+): GbCGDNIH3_2050.
- Isocitrate <=> Oxalosuccinate. Isocitrate + NADP+ <=> Oxalosuccinate + NADPH + H+ (R01899, EC 1.1.1.42). Catalysed by isocitrate dehydrogenase: GbCGDNIH3_1366.
- Oxalosuccinate <=> 2-Oxoglutarate. Oxalosuccinate <=> 2-Oxoglutarate + CO2 (R00268, EC 1.1.1.42). Catalysed by isocitrate dehydrogenase: GbCGDNIH3_1366.
- (S)-Malate <=> Oxaloacetate. (S)-Malate + Quinone <=> Oxaloacetate + Hydroquinone (R00361, EC 1.1.5.4). Catalysed by malate dehydrogenase (quinone): GbCGDNIH3_1044.
- (S)-Malate <=> Fumarate. (S)-Malate <=> Fumarate + H2O (R01082, EC 4.2.1.2). Catalysed by fumarate hydratase, class I: GbCGDNIH3_1807; fumarate hydratase, class II: GbCGDNIH3_1041.
- alpha-D-Glucose 6-phosphate <=> beta-D-Glucose 6-phosphate (R02739, EC 5.3.1.9). Catalysed by transaldolase / glucose-6-phosphate isomerase: GbCGDNIH3_0855.
- beta-D-Glucose 6-phosphate <=> D-Glucono-1,5-lactone 6-phosphate. beta-D-Glucose 6-phosphate + NADP+ <=> D-Glucono-1,5-lactone 6-phosphate + NADPH + H+ (R02736, EC 1.1.1.363, 1.1.1.49). Catalysed by glucose-6-phosphate 1-dehydrogenase: GbCGDNIH3_0798, GbCGDNIH3_0853.
- D-Glucono-1,5-lactone 6-phosphate <=> 6-Phospho-D-gluconate. D-Glucono-1,5-lactone 6-phosphate + H2O <=> 6-Phospho-D-gluconate (R02035, EC 3.1.1.31). Catalysed by 6-phosphogluconolactonase: GbCGDNIH3_0851.
- 6-Phospho-D-gluconate <=> D-Ribulose 5-phosphate. 6-Phospho-D-gluconate + NADP+ <=> D-Ribulose 5-phosphate + CO2 + NADPH + H+ (R01528, EC 1.1.1.44). Catalysed by 6-phosphogluconate dehydrogenase: GbCGDNIH3_0854.
- 6-Phospho-D-gluconate <=> D-Ribulose 5-phosphate. 6-Phospho-D-gluconate + NAD+ <=> D-Ribulose 5-phosphate + CO2 + NADH + H+ (R10221, EC 1.1.1.343). Catalysed by 6-phosphogluconate dehydrogenase: GbCGDNIH3_0854.
- beta-D-Glucose 6-phosphate <=> D-Glucono-1,5-lactone 6-phosphate. beta-D-Glucose 6-phosphate + NAD+ <=> D-Glucono-1,5-lactone 6-phosphate + NADH + H+ (R10907, EC 1.1.1.363). Catalysed by glucose-6-phosphate 1-dehydrogenase: GbCGDNIH3_0798, GbCGDNIH3_0853.
- alpha-D-Glucose 6-phosphate <=> beta-D-Fructose 6-phosphate (R02740, EC 5.3.1.9). Catalysed by transaldolase / glucose-6-phosphate isomerase: GbCGDNIH3_0855.
- alpha-D-Glucose 6-phosphate <=> D-Fructose 6-phosphate (R13199, EC 5.3.1.9). Catalysed by transaldolase / glucose-6-phosphate isomerase: GbCGDNIH3_0855.
- D-Glucose 6-phosphate <=> D-Glucose. ATP + D-Glucose <=> ADP + D-Glucose 6-phosphate (R00299, EC 2.7.1.2). Catalysed by glucokinase: GbCGDNIH3_0980.
- D-Gluconic acid <=> 6-Phospho-D-gluconate. ATP + D-Gluconic acid <=> ADP + 6-Phospho-D-gluconate (R01737, EC 2.7.1.12). Catalysed by gluconokinase: GbCGDNIH3_0859.
- D-Glucose 6-phosphate <=> D-Fructose 6-phosphate (R00771, EC 5.3.1.9). Catalysed by transaldolase / glucose-6-phosphate isomerase: GbCGDNIH3_0855.
- D-Glucose 6-phosphate <=> 1D-myo-Inositol 3-phosphate (R07324, EC 5.5.1.4). Catalysed by myo-inositol-1-phosphate synthase: GbCGDNIH3_0236.
- 1D-myo-Inositol 3-phosphate <=> myo-Inositol. 1D-myo-Inositol 3-phosphate + H2O <=> myo-Inositol + Orthophosphate (R01187, EC 3.1.3.25). Catalysed by myo-inositol-1(or 4)-monophosphatase: GbCGDNIH3_1084.
- myo-Inositol <=> 2,4,6/3,5-Pentahydroxycyclohexanone. myo-Inositol + NAD+ <=> 2,4,6/3,5-Pentahydroxycyclohexanone + NADH + H+ (R01183, EC 1.1.1.18). Catalysed by myo-inositol 2-dehydrogenase / D-chiro-inositol 1-dehydrogenase: GbCGDNIH3_7119.
- Starch <=> D-Glucose 1-phosphate. Starch + Orthophosphate <=> Amylose + D-Glucose 1-phosphate (R02111, EC 2.4.1.1). Catalysed by glycogen phosphorylase: GbCGDNIH3_2414; 4-alpha-glucanotransferase: GbCGDNIH3_0748.
- Starch <=> Maltose + Dextrin. Starch <=> Dextrin + Maltose (R02112, EC 3.2.1.1). Catalysed by maltose alpha-D-glucosyltransferase / alpha-amylase: GbCGDNIH3_0751.
- Maltodextrin <=> Maltose. Maltodextrin + H2O <=> Maltose (R11262, EC 3.2.1.1). Catalysed by maltose alpha-D-glucosyltransferase / alpha-amylase: GbCGDNIH3_0751.
- L-Homoserine <=> O-Succinyl-L-homoserine. Succinyl-CoA + L-Homoserine <=> CoA + O-Succinyl-L-homoserine (R01777, EC 2.3.1.46). Catalysed by homoserine O-acetyltransferase/O-succinyltransferase: GbCGDNIH3_0142.
- Succinate <=> Succinyl-CoA. ATP + Succinate + CoA <=> ADP + Orthophosphate + Succinyl-CoA (R00405, EC 6.2.1.5). Catalysed by succinyl-CoA synthetase alpha subunit: GbCGDNIH3_2069; succinyl-CoA synthetase beta subunit: GbCGDNIH3_2070.
- Succinate <=> Fumarate. Quinone + Succinate <=> Hydroquinone + Fumarate (R02164, EC 1.3.5.1). Catalysed by succinate dehydrogenase flavoprotein subunit: GbCGDNIH3_2078; succinate dehydrogenase iron-sulfur subunit: GbCGDNIH3_2077; succinate dehydrogenase cytochrome b subunit: GbCGDNIH3_2080; succinate dehydrogenase membrane anchor subunit: GbCGDNIH3_2079.
- L-Threonine <=> 2-Oxobutanoate. L-Threonine <=> 2-Oxobutanoate + Ammonia (R00996, EC 4.3.1.19). Catalysed by threonine dehydratase: GbCGDNIH3_2290.
- Penicillin <=> 6-Aminopenicillanate. Penicillin + H2O <=> Carboxylate + 6-Aminopenicillanate (R02170, EC 3.5.1.11). Catalysed by penicillin G amidase: GbCGDNIH3_0997.
- Fe-coproporphyrin III <=> Coproporphyrin III. Fe-coproporphyrin III + 2 H+ <=> Coproporphyrin III + Fe2+ (R11329, EC 4.99.1.9). Catalysed by protoporphyrin/coproporphyrin ferrochelatase: GbCGDNIH3_2434.
- Aminofructose 6-phosphate <=> Iminoerythrose 4-phosphate. Aminofructose 6-phosphate + D-Ribose 5-phosphate <=> Iminoerythrose 4-phosphate + Sedoheptulose 7-phosphate (R06590, EC 2.2.1.1). Catalysed by transketolase: GbCGDNIH3_0856.
- AMP <=> ADP. ATP + AMP <=> 2 ADP (R00127, EC 2.7.4.3). Catalysed by adenylate kinase: GbCGDNIH3_0575.
- IMP <=> 1-(5'-Phosphoribosyl)-5-formamido-4-imidazolecarboxamide. IMP + H2O <=> 1-(5'-Phosphoribosyl)-5-formamido-4-imidazolecarboxamide (R01127, EC 3.5.4.10). Catalysed by phosphoribosylaminoimidazolecarboxamide formyltransferase / IMP cyclohydrolase: GbCGDNIH3_1647.
- IMP <=> Xanthosine 5'-phosphate. IMP + NAD+ + H2O <=> Xanthosine 5'-phosphate + NADH + H+ (R01130, EC 1.1.1.205). Catalysed by IMP dehydrogenase: GbCGDNIH3_1147.
- Xanthosine 5'-phosphate <=> Xanthine. Xanthosine 5'-phosphate + Diphosphate <=> Xanthine + 5-Phospho-alpha-D-ribose 1-diphosphate (R02142, EC 2.4.2.22). Catalysed by xanthine phosphoribosyltransferase: GbCGDNIH3_1116.
- L-Asparagine <=> L-Aspartate. L-Asparagine + H2O <=> L-Aspartate + Ammonia (R00485, EC 3.5.1.1). Catalysed by L-asparaginase: GbCGDNIH3_0414.
- Sulfate <=> Adenylyl sulfate. ATP + Sulfate <=> Diphosphate + Adenylyl sulfate (R00529, EC 2.7.7.4). Catalysed by bifunctional enzyme CysN/CysC: GbCGDNIH3_2160; sulfate adenylyltransferase subunit 2: GbCGDNIH3_1847.
- L-Asparagine <=> L-Aspartate. ATP + L-Aspartate + L-Glutamine + H2O <=> AMP + Diphosphate + L-Asparagine + L-Glutamate (R00578, EC 6.3.5.4). Catalysed by asparagine synthase (glutamine-hydrolysing): GbCGDNIH3_1983.
- Ethanol <=> Acetaldehyde. Ethanol + NADP+ <=> Acetaldehyde + NADPH + H+ (R00746, EC 1.1.1.2). Catalysed by alcohol dehydrogenase (NADP+): GbCGDNIH3_2346.
- 5-Phosphoribosylamine <=> 5-Phospho-alpha-D-ribose 1-diphosphate. 5-Phosphoribosylamine + Diphosphate + L-Glutamate <=> L-Glutamine + 5-Phospho-alpha-D-ribose 1-diphosphate + H2O (R01072, EC 2.4.2.14). Catalysed by amidophosphoribosyltransferase: GbCGDNIH3_0470.
- L-Leucine <=> 4-Methyl-2-oxopentanoate. L-Leucine + 2-Oxoglutarate <=> 4-Methyl-2-oxopentanoate + L-Glutamate (R01090, EC 2.6.1.42). Catalysed by branched-chain amino acid aminotransferase: GbCGDNIH3_0739, GbCGDNIH3_0761.
- alpha-D-Glucose <=> beta-D-Glucose (R01602, EC 5.1.3.3). Catalysed by aldose 1-epimerase: GbCGDNIH3_0796.
- beta-D-Glucose <=> beta-D-Glucose 6-phosphate. ATP + beta-D-Glucose <=> ADP + beta-D-Glucose 6-phosphate (R01600, EC 2.7.1.2). Catalysed by glucokinase: GbCGDNIH3_0980.
- beta-D-Glucose <=> beta-D-Glucose 6-phosphate. Polyphosphate + beta-D-Glucose <=> Polyphosphate + beta-D-Glucose 6-phosphate (R02187, EC 2.7.1.63). Catalysed by polyphosphate glucokinase: GbCGDNIH3_0537.
- Apo-[acyl-carrier protein] <=> Acyl-carrier protein. CoA + Apo-[acyl-carrier protein] <=> Adenosine 3',5'-bisphosphate + Acyl-carrier protein (R01625, EC 2.7.8.7). Catalysed by holo-[acyl-carrier protein] synthase: GbCGDNIH3_0990.
- alpha-D-Glucose <=> alpha-D-Glucose 6-phosphate. ATP + alpha-D-Glucose <=> ADP + alpha-D-Glucose 6-phosphate (R01786, EC 2.7.1.2). Catalysed by glucokinase: GbCGDNIH3_0980.
- alpha-D-Glucose <=> alpha-D-Glucose 6-phosphate. Polyphosphate + alpha-D-Glucose <=> Polyphosphate + alpha-D-Glucose 6-phosphate (R02189, EC 2.7.1.63). Catalysed by polyphosphate glucokinase: GbCGDNIH3_0537.
- N-Acetylornithine <=> N-Acetyl-L-glutamate 5-semialdehyde. N-Acetylornithine + 2-Oxoglutarate <=> N-Acetyl-L-glutamate 5-semialdehyde + L-Glutamate (R02283, EC 2.6.1.11). Catalysed by acetylornithine/N-succinyldiaminopimelate aminotransferase: GbCGDNIH3_2274.
- 5-Phosphoribosylamine <=> 5'-Phosphoribosylglycinamide. ATP + 5-Phosphoribosylamine + Glycine <=> ADP + Orthophosphate + 5'-Phosphoribosylglycinamide (R04144, EC 6.3.4.13). Catalysed by phosphoribosylamine---glycine ligase: GbCGDNIH3_2297.
- 5'-Phosphoribosylglycinamide <=> 5'-Phosphoribosyl-N-formylglycinamide. 10-Formyltetrahydrofolate + 5'-Phosphoribosylglycinamide <=> Tetrahydrofolate + 5'-Phosphoribosyl-N-formylglycinamide (R04325, EC 2.1.2.2). Catalysed by phosphoribosylglycinamide formyltransferase 1: GbCGDNIH3_2038.
- 5'-Phosphoribosyl-N-formylglycinamide <=> 2-(Formamido)-N1-(5'-phosphoribosyl)acetamidine. ATP + 5'-Phosphoribosyl-N-formylglycinamide + L-Glutamine + H2O <=> ADP + Orthophosphate + 2-(Formamido)-N1-(5'-phosphoribosyl)acetamidine + L-Glutamate (R04463, EC 6.3.5.3). Catalysed by phosphoribosylformylglycinamidine synthase subunit PurS: GbCGDNIH3_1667; phosphoribosylformylglycinamidine synthase subunit PurQ / glutaminase: GbCGDNIH3_1669; phosphoribosylformylglycinamidine synthase subunit PurL: GbCGDNIH3_1670.
- 2-(Formamido)-N1-(5'-phosphoribosyl)acetamidine <=> Aminoimidazole ribotide. ATP + 2-(Formamido)-N1-(5'-phosphoribosyl)acetamidine <=> ADP + Orthophosphate + Aminoimidazole ribotide (R04208, EC 6.3.3.1). Catalysed by phosphoribosylformylglycinamidine cyclo-ligase: GbCGDNIH3_2037.
- Aminoimidazole ribotide <=> 5-Carboxyamino-1-(5-phospho-D-ribosyl)imidazole. ATP + Aminoimidazole ribotide + HCO3- <=> ADP + Orthophosphate + 5-Carboxyamino-1-(5-phospho-D-ribosyl)imidazole (R07404, EC 6.3.4.18). Catalysed by 5-(carboxyamino)imidazole ribonucleotide synthase: GbCGDNIH3_1365.
- 5-Carboxyamino-1-(5-phospho-D-ribosyl)imidazole <=> 1-(5-Phospho-D-ribosyl)-5-amino-4-imidazolecarboxylate (R07405, EC 5.4.99.18). Catalysed by 5-(carboxyamino)imidazole ribonucleotide mutase: GbCGDNIH3_1364.
- 1-(5-Phospho-D-ribosyl)-5-amino-4-imidazolecarboxylate <=> 1-(5'-Phosphoribosyl)-5-amino-4-(N-succinocarboxamide)-imidazole. ATP + 1-(5-Phospho-D-ribosyl)-5-amino-4-imidazolecarboxylate + L-Aspartate <=> ADP + Orthophosphate + 1-(5'-Phosphoribosyl)-5-amino-4-(N-succinocarboxamide)-imidazole (R04591, EC 6.3.2.6). Catalysed by phosphoribosylaminoimidazole-succinocarboxamide synthase: GbCGDNIH3_1666.
- 1-(5'-Phosphoribosyl)-5-amino-4-(N-succinocarboxamide)-imidazole <=> 1-(5'-Phosphoribosyl)-5-amino-4-imidazolecarboxamide. 1-(5'-Phosphoribosyl)-5-amino-4-(N-succinocarboxamide)-imidazole <=> Fumarate + 1-(5'-Phosphoribosyl)-5-amino-4-imidazolecarboxamide (R04559, EC 4.3.2.2). Catalysed by adenylosuccinate lyase: GbCGDNIH3_1658.
- 1-(5'-Phosphoribosyl)-5-amino-4-imidazolecarboxamide <=> 1-(5'-Phosphoribosyl)-5-formamido-4-imidazolecarboxamide. 10-Formyltetrahydrofolate + 1-(5'-Phosphoribosyl)-5-amino-4-imidazolecarboxamide <=> Tetrahydrofolate + 1-(5'-Phosphoribosyl)-5-formamido-4-imidazolecarboxamide (R04560, EC 2.1.2.3). Catalysed by phosphoribosylaminoimidazolecarboxamide formyltransferase / IMP cyclohydrolase: GbCGDNIH3_1647.
- 2-Octaprenyl-6-methoxy-1,4-benzoquinone <=> 2-Octaprenyl-3-methyl-6-methoxy-1,4-benzoquinone. 2-Octaprenyl-6-methoxy-1,4-benzoquinone + S-Adenosyl-L-methionine <=> 2-Octaprenyl-3-methyl-6-methoxy-1,4-benzoquinone + S-Adenosyl-L-homocysteine (R04990). Catalysed by demethylmenaquinone methyltransferase / 2-methoxy-6-polyprenyl-1,4-benzoquinol methylase: GbCGDNIH3_0158.
- 2-Octaprenyl-3-methyl-5-hydroxy-6-methoxy-1,4-benzoquinone <=> Ubiquinone-8. 2-Octaprenyl-3-methyl-5-hydroxy-6-methoxy-1,4-benzoquinone + S-Adenosyl-L-methionine <=> Ubiquinone-8 + S-Adenosyl-L-homocysteine (R05614, EC 2.1.1.64). Catalysed by 2-polyprenyl-6-hydroxyphenyl methylase / 3-demethylubiquinone-9 3-methyltransferase: GbCGDNIH3_0599.
- Diplopterol <=> Squalene. Squalene + H2O <=> Diplopterol (R07323, EC 4.2.1.129). Catalysed by squalene-hopene/tetraprenyl-beta-curcumene cyclase: GbCGDNIH3_2107.
- Ethanol <=> Acetaldehyde. Ethanol + 2 Ferricytochrome cL <=> Acetaldehyde + 2 Ferrocytochrome cL + 2 H+ (R09127, EC 1.1.2.7). Catalysed by methanol dehydrogenase (cytochrome c) subunit 1: GbCGDNIH3_0344; methanol dehydrogenase (cytochrome c) subunit 2: GbCGDNIH3_0347.
- UDP-glucose <=> D-Glucose 1-phosphate. UTP + D-Glucose 1-phosphate <=> Diphosphate + UDP-glucose (R00289, EC 2.7.7.9). Catalysed by UTP--glucose-1-phosphate uridylyltransferase: GbCGDNIH3_0589.
- D-Fructose <=> D-Fructose 6-phosphate. ATP + D-Fructose <=> ADP + D-Fructose 6-phosphate (R00760, EC 2.7.1.4). Catalysed by fructokinase: GbCGDNIH3_0217.
- UDP-glucose <=> alpha,alpha'-Trehalose 6-phosphate. UDP-glucose + alpha-D-Glucose 6-phosphate <=> UDP + alpha,alpha'-Trehalose 6-phosphate (R02737, EC 2.4.1.15). Catalysed by trehalose 6-phosphate synthase: GbCGDNIH3_0746, GbCGDNIH3_1731.
- alpha,alpha'-Trehalose 6-phosphate <=> alpha,alpha-Trehalose. alpha,alpha'-Trehalose 6-phosphate + H2O <=> alpha,alpha-Trehalose + Orthophosphate (R02778, EC 3.1.3.12). Catalysed by trehalose 6-phosphate phosphatase: GbCGDNIH3_1732.
- Prephytoene diphosphate <=> all-trans-Phytoene + Diphosphate (R07270, EC 2.5.1.32). Catalysed by 15-cis-phytoene synthase: GbCGDNIH3_0955.
- Enzyme N6-(dihydrolipoyl)lysine + NAD+ <=> Enzyme N6-(lipoyl)lysine + NADH + H+ (R07618, EC 1.8.1.4). Catalysed by dihydrolipoyl dehydrogenase: GbCGDNIH3_1187, GbCGDNIH3_2066.

Other genes on the map:
- GbCGDNIH3_2098: Pyruvate,phosphate dikinase [K01006; EC 2.7.9.1]
- GbCGDNIH3_1013: Fatty acid/phospholipid synthesis protein plsX [K03621; EC 2.3.1.274]

The pathway described above: Biosynthesis of secondary metabolites - Granulibacter bethesdensis NIH3.1
KEGG pathway gbc01110

Modules complete in this genome:
- Valine/isoleucine biosynthesis, pyruvate => valine / 2-oxobutanoate => isoleucine (M00019)
- Cysteine biosynthesis, serine => cysteine (M00021)
- Shikimate pathway, phosphoenolpyruvate + erythrose-4P => chorismate (M00022)
- Tryptophan biosynthesis, chorismate => tryptophan (M00023)
- Histidine biosynthesis, PRPP => histidine (M00026)
- Glyoxylate cycle (M00012)
- Threonine biosynthesis, aspartate => homoserine => threonine (M00018)
- Trehalose biosynthesis, D-glucose-1P => trehalose (M00565)
- Leucine biosynthesis, 2-oxoisovalerate => 2-oxoisocaproate (M00432)
- dTDP-L-Rha biosynthesis, Glc-1P => dTDP-L-Rha (M00793)
- Ornithine-ammonia cycle (M00978)
